One subsystem of 2702.299 (emmamglass/Gardnerella_Pangenome), a genome-scale metabolic model of Gardnerella vaginalis: 11 reactions and 10 genes.
The model file names no subsystems; reactions are grouped by the subsystem or pathway that their identifiers have in BiGG, VMH, KEGG or MetaCyc, so a group may be only a fragment of its pathway.
The model names genes by KEGG entries, such as tpar:AV541_04870. These are probably homologs, not this organism's own genes.

- ps_BS + H+ ⇌ Phosphatidylethanolamine + CO2 in the cytosol. Phsophatidyl-L-serine carboxy-lyase (EC 4.1.1.65), encoded by tpar:AV541_04870.
- CTP + 1,2-diacyl-sn-glycerol 3-phosphate ⇌ PPi + CDP-diacylglycerol in the cytosol. CTP:phosphatidate cytidyltransferase (EC 2.7.7.41), encoded by lrt:LRI_1219.
- CDP-diacylglycerol + Glycerol-3-phosphate ⇌ CMP + Phosphatidylglycerophosphate + H+ in the cytosol. CDPdiacylglycerol:sn-glycerol-3-phosphate 3-phosphatidyltransferase (EC 2.7.8.5), encoded by lre:Lreu_0521.
- H2O + Phosphatidylglycerophosphate ⇌ Phosphate + Phosphatidylglycerol in the cytosol. Phosphatidylglycerophosphate phosphohydrolase (EC 3.1.3.27), encoded by acl:ACL_0288 or spm:spyM18_1902.
- 2 Phosphatidylglycerol ⇌ Glycerol + Cardiolipin in the cytosol. cardiolipin synthase (EC 2.7.8.-), encoded by lre:Lreu_1793 or lor:AYI71_05180 or anr:Ana3638_18280.
- Glycerophosphoethanolamine + H2O → Aminoethanol + H+ + Glycerol-3-phosphate in the cytosol. Glycerophosphodiester phosphodiesterase (Glycerophosphoethanolamine) (EC 3.1.4.2, 3.1.4.46), encoded by lrr:N134_00365.
- NAD + Glycerol-3-phosphate ⇌ NADH + H+ + Glycerone-phosphate in the cytosol. 1.1.1.8-RXN (EC 1.1.1.94), encoded by lrr:N134_01940.
- NADP + Glycerol-3-phosphate ⇌ NADPH + H+ + Glycerone-phosphate in the cytosol. Glycerol-3-Phosphate Dehydrogenase (Nad(P)+)-(Nadp) (EC 1.1.1.94), encoded by lrr:N134_01940.
- Glycerophosphocholine + H2O → Choline + H+ + Glycerol-3-phosphate in the cytosol. Sn-Glycero-3-Phosphocholine Glycerophosphohydrolase (EC 3.1.4.2, 3.1.4.46), encoded by lrr:N134_00365.
- 2,3-Bis-O-(geranylgeranyl)glycerol 1-phosphate + 8 NADPH + 8 H+ → (2S)-2,3-bis{[(3R,7R,11R)-3,7,11,15-tetramethylhexadecyl]oxy}propyl phosphate + 8 NADP in the cytosol. 2,3-bis-(O-phytany)l-sn-glycerol 1-phosphate:NADP+ oxidoreductase, no gene assigned.
- A + (2S)-2,3-bis{[(3R,7R,11R)-3,7,11,15-tetramethylhexadecyl]oxy}propyl phosphate ⇌ 2,3-Bis-O-(geranylgeranyl)glycerol 1-phosphate + AH2 in the cytosol. 2,3-bis-(O-phytanyl)-sn-glycerol 1-phosphate:acceptor oxidoreductase (EC 1.3.99.34), no gene assigned.

Genes: lre:Lreu_1793, lor:AYI71_05180, anr:Ana3638_18280, tpar:AV541_04870, lrr:N134_01940, lre:Lreu_0521, lrt:LRI_1219, lrr:N134_00365, acl:ACL_0288, spm:spyM18_1902

Subsystem: Glycerophospholipid metabolism